One subsystem of 91892.16 (emmamglass/PATHGENN), a genome-scale metabolic model of Legionella pneumophila subsp. fraseri: 3 reactions and 4 genes.
The model file names no subsystems; reactions are grouped by the subsystem or pathway that their identifiers have in BiGG, VMH, KEGG or MetaCyc, so a group may be only a fragment of its pathway.
Identifiers like meku:HUW50_24125 are KEGG genes, often of other species, which seem to stand in for this genome's matching genes.

- Sulfatide + H2O <=> Cerebroside + Sulfate + H+ in the cytosol. Sulfatide sulfohydrolase (EC 3.1.6.1, 3.1.6.8), encoded by meku:HUW50_24125 or dys:G7050_15260.
- Sphinganine 1-phosphate <=> Phosphoethanolamine + Hexadecanal in the cytosol. Sphinganine-1-phosphate aldolase (EC 4.1.2.27), encoded by lpo:LPO_2245.
- LacCer + H2O <=> alpha-D-Galactose + Glucocerebroside in the cytosol. R06099 (EC 3.2.1.23), encoded by kpnk:BN49_2708.

Subsystem: Sphingolipid metabolism